Organism: Bos taurus
Category: Metabolite Pathway / Metabolic
Propagated by homology from SMP0032974

Description
A triglyceride (TG, triacylglycerol, TAG, or triacylglyceride) is an ester derived from glycerol and three fatty acids. Triglycerides are the main constituents of body fat in humans and other animals, as well as vegetable fat. They are also present in the blood to enable the bidirectional transference of adipose fat and blood glucose from the liver, and are a major component of human skin oils (Wikipedia). De novo biosynthesis of triglycerides is also known as the phosphatidic acid pathway, and it is mainly associated with the liver and adipose tissue. All membrane-localized enzymes are coloured dark green in the image. First, dihydroxyacetone phosphate (or glycerone phosphate) from glycolysis is used by the cytosolic enzyme glycerol-3-phosphate dehydrogenase [NAD(+)] to synthesize sn-glycerol 3-phosphate. Second, the mitochondrial outer membrane enzyme glycerol-3-phosphate acyltransferase esterifies an acyl-group to the sn-1 position of sn-glycerol 3-phosphate to form 1-acyl-sn-glycerol 3-phosphate (lysophosphatidic acid or LPA). The next three steps are localized to the endoplasmic reticulum membrane. The enzyme 1-acyl-sn-glycerol-3-phosphate acyltransferase converts LPA into phosphatidic acid (1,2-diacyl-sn-glycerol 3-phosphate) by esterifying an acyl-group to the sn-2 position of the glycerol backbone. Next, magnesium-dependent phosphatidate phosphatase catalyzes the conversion of phosphatidic acid into diacylglycerol. Last, the enzyme diacylglycerol O-acyltransferase synthesizes triacylglycerol from diacylglycerol and a fatty acyl-CoA.

Steps
1. NADH + Dihydroxyacetone phosphate + Hydrogen Ion => NAD + Glycerol 3-phosphate; catalyst: Glycerol-3-phosphate dehydrogenase [NAD(+)], cytoplasmic (GPD1)
2. Stearoyl-CoA + Glycerol 3-phosphate => Coenzyme A + LPA(18:0/0:0); catalyst: Dihydroxyacetone phosphate acyltransferase (GNPAT)
3. Transport: LPA(18:0/0:0) [Mitochondrial Outer Membrane] => LPA(18:0/0:0) [Endoplasmic Reticulum Membrane]
4. LPA(18:0/0:0) + Eicosadienoyl-CoA => Coenzyme A + PA(18:0/20:2(11Z,14Z)); catalyst: 1-acyl-sn-glycerol-3-phosphate acyltransferase alpha (AGPAT1)
5. Water + PA(18:0/20:2(11Z,14Z)) => Phosphate + DG(18:0/20:2(11Z,14Z)/0:0); catalyst: Lipin 1 (LPIN1)
6. Dihomo-gamma-Linolenoyl-CoA + DG(18:0/20:2(11Z,14Z)/0:0) => Coenzyme A + TG(18:0/20:2(11Z,14Z)/20:3(8Z,11Z,14Z)); catalyst: Diacylglycerol O-acyltransferase 1 (DGAT1)

Linked pathways
Glycolysis via Dihydroxyacetone phosphate

Proteins
Glycerol-3-phosphate dehydrogenase [NAD(+)], cytoplasmic (GPD1, Q5EA88); Dihydroxyacetone phosphate acyltransferase (GNPAT, A4IF87); Lipin 1 (LPIN1, E1BPE8); Diacylglycerol O-acyltransferase 1 (DGAT1, Q8MK44); 1-acyl-sn-glycerol-3-phosphate acyltransferase alpha (AGPAT1, Q95JH2)

Metabolites
Coenzyme A; DG(18:0/20:2(11Z,14Z)/0:0); Dihomo-gamma-Linolenoyl-CoA; Dihydroxyacetone phosphate; Eicosadienoyl-CoA; Glycerol 3-phosphate; Hydrogen Ion; LPA(18:0/0:0); NAD; NADH; PA(18:0/20:2(11Z,14Z)); Phosphate; Stearoyl-CoA; TG(18:0/20:2(11Z,14Z)/20:3(8Z,11Z,14Z)); Water

References
PMID 8944226, PMID 16305752, PMID 11860120, PMID 19393038, PMID 11827942, PMID 12077321

Pathway: De Novo Triacylglycerol Biosynthesis TG(18:0/20:2(11Z,14Z)/20:3(8Z,11Z,14Z)) (SMP0074730, PW075746)